rBioNetDB (TheMEMOLab/SalmonMicrobialGenomeAtlas_SMGA): Indole alkaloid biosynthesis
Organism: an organism or community that the file does not name
4 reactions.
The model file names no subsystems; reactions are grouped by the subsystem or pathway that their identifiers have in BiGG, VMH, KEGG or MetaCyc, so a group may be only a fragment of its pathway.

1. AAOAH
   H2O + 17oajmln <-> H+ + Acetate + ajmln  (cytosol)

2. ANRJMNAH
   H2O + 17oanrjmln <-> H+ + Acetate + nrjmln  (cytosol)

3. ANOR
   NADP+ + 17oanrjmln <-> NADPH + 2 H+ + 12dvmln  (cytosol)

4. ECSMNAT
   Acetyl-CoA + 16evsmn <-> CoA + vnrn  (cytosol)